One subsystem of Leaf427 (apachecolab/GEM-Generation-Pipeline), a genome-scale metabolic model of an organism or community that the file does not name: 3 reactions and 5 genes.

1. CYO1b
   2 Ferrocytochrome c C42H53FeN8O6S2 + 0.5 O_2 → 2 Ferricytochrome c C42H52FeN8O6S2 + H_2O  (cytosol)
   Genes: WP_082537131.1
   MetaNetX MNXR96966

2. Inorganic diphosphatase, EC 3.6.1.1
   H_2O + Diphosphate → H+ + 2 Phosphate  (cytosol)
   Genes: WP_056691914.1 or WP_056699450.1 or WP_082537366.1
   Rhea 24576, 24577; KEGG R00004; MetaNetX MNXR145285

3. Cytochrome-c oxidase (2 protons translocated) periplasm, EC 1.9.3.1
   2 Ferrocytochrome C [cytosol] + 4 H+ [cytosol] + 0.5 O_2 [cytosol] → 2 Ferricytochrome c [cytosol] + H_2O [cytosol] + 2 H+ [periplasm]
   Genes: WP_082537130.1
   MetaNetX MNXR151671

Genes: WP_082537131.1, WP_082537130.1, WP_056691914.1, WP_056699450.1, WP_082537366.1

Subsystem: Oxidative phosphorylation